# Cardiolipin Biosynthesis CL(15:0/15:0/15:1(11Z)/27:1(11Z)) (PW011392)

Organism: Saccharomyces cerevisiae S288C
Source: YMDB

## Reactions of these enzymes among the pathway's metabolites
1. PA(15:0/15:0) + Hydrogen Ion + Cytidine triphosphate => Pyrophosphate + CDP-DG(15:0/15:0); enzyme: Phosphatidate cytidylyltransferase (CDS1), Phosphatidate cytidylyltransferase, mitochondrial (TAM41)
2. CDP-DG(15:0/15:0) + Glycerol 3-phosphate => PGP(15:0/15:0) + Hydrogen Ion + Cytidine monophosphate; enzyme: CDP-diacylglycerol--glycerol-3-phosphate 3-phosphatidyltransferase (PGS1)
3. PGP(15:0/15:0) + Water => Phosphate + PG(15:0/15:0); enzyme: Phosphatidylglycerophosphatase GEP4, mitochondrial (GEP4)
4. PG(15:0/15:0) + CDP-DG(15:1(11Z)/27:1(11Z)) => Cytidine monophosphate + Hydrogen Ion + CL(15:0/15:0/15:1(11Z)/27:1(11Z)); enzyme: Cardiolipin synthase (CRD1)
5. CL(15:0/15:0/15:1(11Z)/27:1(11Z)) => 1-MLCL(0:0/16:0/16:0/16:0); enzyme: Cld1p (N1P9W4)
6. 2-MLCL(16:0/16:0/16:0/0:0) => CL(15:0/15:0/15:1(11Z)/27:1(11Z)); enzyme: Taz1p (N1NWI7)

## Proteins
Probable 1-acyl-sn-glycerol-3-phosphate acyltransferase (SLC1, YDL052C, P33333); Glycerol-3-phosphate O-acyltransferase 1 (GPT1, YBL011W, P32784); Glycerol-3-phosphate O-acyltransferase 2 (GPT2, YKR067W, P36148); Lysophospholipid acyltransferase (ALE1, YOR175C, Q08548); CDP-diacylglycerol--glycerol-3-phosphate 3-phosphatidyltransferase (PGS1, YCL004W, P25578); Phosphatidate cytidylyltransferase (CDS1, YBR029C, P38221); Cardiolipin synthase (CRD1, YDL142C, Q07560); Lipase 5 (TGL5, YOR081C, Q12043); Lipase 4 (TGL4, YKR089C, P36165); Phosphatidylglycerophosphatase GEP4, mitochondrial (GEP4, YHR100C, P38812); Taz1p (N1NWI7); Cld1p (N1P9W4); Mitochondrial distribution and morphology protein 35 (MDM35, YKL053C-A, O60200); Mitochondrial distribution and morphology protein 10 (MDM10, YAL010C, P18409); Maintenance of mitochondrial morphology protein 1 (MMM1, YLL006W, P41800); Mitochondrial distribution and morphology protein 34 (MDM34, YGL219C, P53083); Phosphatidate cytidylyltransferase, mitochondrial (TAM41, YGR046W, P53230); Protein UPS1, mitochondrial (UPS1, YLR193C, Q05776); Lysophosphatidic acid:oleoyl-CoA acyltransferase 1 (LOA1, YPR139C, Q06508); Mitochondrial distribution and morphology protein 12 (MDM12, YOL009C, Q92328)

## Metabolites
Coenzyme A; Glycerol 3-phosphate; Pyrophosphate; LPA(16:0/0:0); Cytidine triphosphate; Palmityl-CoA; Dihydroxyacetone phosphate; Cytidine monophosphate; NADPH; NADP; hexadec-2-enoyl-CoA; palmitoyl-CoA; hydron; water; phosphate; PA(16:0/16:1(9Z)); CL(15:0/15:0/15:1(11Z)/27:1(11Z)); 1-MLCL(0:0/16:0/16:0/16:0); 2-MLCL(16:0/16:0/16:0/0:0); CDP-DG(15:0/15:0); CDP-DG(15:1(11Z)/27:1(11Z)); PA(15:0/15:0); PGP(15:0/15:0); PG(15:0/15:0); Glycerone phosphate